Transport, Inner Membrane in Achromobacter xylosoxidans (part 3 of 3)
Subsystem of Achromobacter xylosoxidans GCA_000186185.1 (cristalzucsd/Achromobacter_xylosoxidans), a genome-scale metabolic model of Achromobacter xylosoxidans. It holds 259 reactions and 218 genes.
The model file names no subsystems; reactions are grouped by the subsystem or pathway that their identifiers have in BiGG, VMH, KEGG or MetaCyc, so a group may be only a fragment of its pathway.

181. 2-Acyl-sn-glycero-3-phosphatidate (n-C12:0) transporter via facilitated diffusion (periplasm)
   2-dodecanoyl-sn-glycerol 3-phosphate [periplasm] → 2-dodecanoyl-sn-glycerol 3-phosphate [cytoplasm]
   Genes: G_EFV82559__46__1 [EFV82559.1]
   MetaNetX MNXR94743

182. 2-Acyl-sn-glycero-3-phosphoethanolamine (n-C12:0) transporter via facilitated diffusion (periplasm)
   2-Acyl-sn-glycero-3-phosphoethanolamine (n-C12:0) [periplasm] → 2-Acyl-sn-glycero-3-phosphoethanolamine (n-C12:0) [cytoplasm]
   Genes: G_EFV82559__46__1 [EFV82559.1]
   MetaNetX MNXR94750

183. Manganese (Mn+2) transport in via proton symport (periplasm)
   H+ [periplasm] + Manganese [periplasm] → H+ [cytoplasm] + Manganese [cytoplasm]
   Genes: G_EFV87653__46__1 [EFV87653.1]
   Rhea 29007, 29010; MetaNetX MNXR101681

184. 3-phenylpropionate transport via proton symport, reversible (periplasm)
   Phenylpropanoate [periplasm] + H+ [periplasm] ⇌ H+ [cytoplasm] + Phenylpropanoate [cytoplasm]
   Genes: G_EFV84569__46__1 [EFV84569.1]
   MetaNetX MNXR103135

185. Transport of poly-?-1,6-N-acetyl-D-glucosamine (poly-?-1,6-N-acetyl-D-glucosamine synthase)
   Poly-?-1,6-N-acetyl-D-glucosamine [cytoplasm] → Poly-?-1,6-N-acetyl-D-glucosamine [periplasm]
   Genes: G_EFV85118__46__1 [EFV85118.1]

186. Coprogen transport via ABC system (periplasm)
   ATP [cytoplasm] + H2O [cytoplasm] + Coprogen [periplasm] → H+ [cytoplasm] + ADP [cytoplasm] + Phosphate [cytoplasm] + Coprogen [cytoplasm]
   Genes: G_EFV85011__46__1 [EFV85011.1] and G_EFV87118__46__1 [EFV87118.1]
   MetaNetX MNXR96873

187. Xanthosine transport via proton symport (periplasm)
   H+ [periplasm] + Xanthosine [periplasm] ⇌ H+ [cytoplasm] + Xanthosine [cytoplasm]
   Genes: G_EFV82318__46__1 [EFV82318.1]
   Rhea 28940, 28942; MetaNetX MNXR105246

188. L-galactonate transport via proton symport (periplasm)
   H+ [periplasm] + L-Galactonate [periplasm] → H+ [cytoplasm] + L-Galactonate [cytoplasm]
   Genes: G_EFV86027__46__1 [EFV86027.1]
   Rhea 28823, 28824; MetaNetX MNXR99958

189. D-galactonate transport via proton symport (periplasm)
   H+ [periplasm] + D-Galactonate [periplasm] → H+ [cytoplasm] + D-Galactonate [cytoplasm]
   Genes: G_EFV86027__46__1 [EFV86027.1]
   Rhea 29836, 29838; MetaNetX MNXR99960

190. D-glucarate transport via proton symport, reversible (periplasm)
   H+ [periplasm] + D-Glucarate [periplasm] ⇌ H+ [cytoplasm] + D-Glucarate [cytoplasm]
   Genes: G_EFV86027__46__1 [EFV86027.1]
   MetaNetX MNXR100221

191. D-glycerate transport via proton symport, reversible (periplasm)
   H+ [periplasm] + (R)-Glycerate [periplasm] ⇌ H+ [cytoplasm] + (R)-Glycerate [cytoplasm]
   Genes: G_EFV86027__46__1 [EFV86027.1] or G_EFV86027__46__1 [EFV86027.1]
   MetaNetX MNXR100322

192. D-galactarte transport via proton symport, reversible (periplasm)
   H+ [periplasm] + D-Galactarate [periplasm] ⇌ H+ [cytoplasm] + D-Galactarate [cytoplasm]
   Genes: G_EFV86027__46__1 [EFV86027.1]
   MetaNetX MNXR99962

193. Maltose transport via ABC system (periplasm), EC 3.6.3.19
   Maltose [periplasm] + ATP [cytoplasm] + H2O [cytoplasm] → H+ [cytoplasm] + Maltose [cytoplasm] + ADP [cytoplasm] + Phosphate [cytoplasm]
   Genes: G_EFV82332__46__1 [EFV82332.1] and G_EFV83249__46__1 [EFV83249.1] and G_EFV83250__46__1 [EFV83250.1] and G_EFV83188__46__1 [EFV83188.1] and G_EFV83190__46__1 [EFV83190.1] and G_EFV82651__46__1 [EFV82651.1] and G_EFV83938__46__1 [EFV83938.1] and G_EFV83778__46__1 [EFV83778.1] and G_EFV86367__46__1 [EFV86367.1] and G_EFV87286__46__1 [EFV87286.1] and G_EFV83627__46__1 [EFV83627.1] and G_EFV87139__46__1 [EFV87139.1] and G_EFV86261__46__1 [EFV86261.1] and G_EFV86275__46__1 [EFV86275.1] and G_EFV85483__46__1 [EFV85483.1] and G_EFV85482__46__1 [EFV85482.1]
   Rhea 22134, 22135; MetaNetX MNXR101362

194. Maltohexaose transport via ABC system (periplasm)
   ATP [cytoplasm] + H2O [cytoplasm] + Maltohexaose [periplasm] → H+ [cytoplasm] + ADP [cytoplasm] + Phosphate [cytoplasm] + Maltohexaose [cytoplasm]
   Genes: G_EFV82332__46__1 [EFV82332.1] and G_EFV83249__46__1 [EFV83249.1] and G_EFV83250__46__1 [EFV83250.1] and G_EFV83188__46__1 [EFV83188.1] and G_EFV83190__46__1 [EFV83190.1] and G_EFV82651__46__1 [EFV82651.1] and G_EFV83938__46__1 [EFV83938.1] and G_EFV83778__46__1 [EFV83778.1] and G_EFV86367__46__1 [EFV86367.1] and G_EFV87286__46__1 [EFV87286.1] and G_EFV83627__46__1 [EFV83627.1] and G_EFV87139__46__1 [EFV87139.1] and G_EFV86261__46__1 [EFV86261.1] and G_EFV86275__46__1 [EFV86275.1] and G_EFV85483__46__1 [EFV85483.1] and G_EFV85482__46__1 [EFV85482.1]
   MetaNetX MNXR101353

195. Maltotriose transport via ABC system (periplasm), EC 3.6.3
   ATP [cytoplasm] + Maltotriose [periplasm] + H2O [cytoplasm] → H+ [cytoplasm] + ADP [cytoplasm] + Phosphate [cytoplasm] + Maltotriose [cytoplasm]
   Genes: G_EFV82332__46__1 [EFV82332.1] and G_EFV83249__46__1 [EFV83249.1] and G_EFV83250__46__1 [EFV83250.1] and G_EFV83188__46__1 [EFV83188.1] and G_EFV83190__46__1 [EFV83190.1] and G_EFV82651__46__1 [EFV82651.1] and G_EFV83938__46__1 [EFV83938.1] and G_EFV83778__46__1 [EFV83778.1] and G_EFV86367__46__1 [EFV86367.1] and G_EFV87286__46__1 [EFV87286.1] and G_EFV83627__46__1 [EFV83627.1] and G_EFV87139__46__1 [EFV87139.1] and G_EFV86261__46__1 [EFV86261.1] and G_EFV86275__46__1 [EFV86275.1] and G_EFV85483__46__1 [EFV85483.1] and G_EFV85482__46__1 [EFV85482.1]
   MetaNetX MNXR101358

196. Maltotetraose transport via ABC system (periplasm), EC 3.6.3
   Maltotetraose [periplasm] + ATP [cytoplasm] + H2O [cytoplasm] → H+ [cytoplasm] + ADP [cytoplasm] + Phosphate [cytoplasm] + Maltotetraose [cytoplasm]
   Genes: G_EFV82332__46__1 [EFV82332.1] and G_EFV83249__46__1 [EFV83249.1] and G_EFV83250__46__1 [EFV83250.1] and G_EFV83188__46__1 [EFV83188.1] and G_EFV83190__46__1 [EFV83190.1] and G_EFV82651__46__1 [EFV82651.1] and G_EFV83938__46__1 [EFV83938.1] and G_EFV83778__46__1 [EFV83778.1] and G_EFV86367__46__1 [EFV86367.1] and G_EFV87286__46__1 [EFV87286.1] and G_EFV83627__46__1 [EFV83627.1] and G_EFV87139__46__1 [EFV87139.1] and G_EFV86261__46__1 [EFV86261.1] and G_EFV86275__46__1 [EFV86275.1] and G_EFV85483__46__1 [EFV85483.1] and G_EFV85482__46__1 [EFV85482.1]
   MetaNetX MNXR101360

197. Protoheme transport via ABC system (periplasm), EC 3.6.3.41
   ATP [cytoplasm] + H2O [cytoplasm] + Protoheme [cytoplasm] → H+ [cytoplasm] + Protoheme [periplasm] + ADP [cytoplasm] + Phosphate [cytoplasm]
   Genes: (G_EFV86869__46__1 [EFV86869.1] or G_EFV86881__46__1 [EFV86881.1]) and G_EFV86879__46__1 [EFV86879.1] and G_EFV86880__46__1 [EFV86880.1] and G_EFV86881__46__1 [EFV86881.1]
   Rhea 19261, 19262; MetaNetX MNXR102624

198. Thiamine transport via ABC system (periplasm)
   ATP [cytoplasm] + H2O [cytoplasm] + Thiamin [periplasm] → H+ [cytoplasm] + ADP [cytoplasm] + Phosphate [cytoplasm] + Thiamin [cytoplasm]
   Genes: G_EFV82303__46__1 [EFV82303.1]
   MetaNetX MNXR138862

199. D-xylose transport via ABC system (periplasm)
   ATP [cytoplasm] + D-Xylose [periplasm] + H2O [cytoplasm] → H+ [cytoplasm] + ADP [cytoplasm] + Phosphate [cytoplasm] + D-Xylose [cytoplasm]
   Genes: G_EFV86068__46__1 [EFV86068.1] and G_EFV86069__46__1 [EFV86069.1] and G_EFV86070__46__1 [EFV86070.1]
   Rhea 29902, 29900; MetaNetX MNXR105268

200. D-allose transport via ABC system (periplasm)
   D-Allose [periplasm] + ATP [cytoplasm] + H2O [cytoplasm] → H+ [cytoplasm] + D-Allose [cytoplasm] + ADP [cytoplasm] + Phosphate [cytoplasm]
   Genes: G_EFV86069__46__1 [EFV86069.1]
   MetaNetX MNXR95775

201. Na+/Proline-L symporter (periplasm)
   Sodium [periplasm] + L-Proline [periplasm] → L-Proline [cytoplasm] + Sodium [cytoplasm]
   Genes: G_EFV84514__46__1 [EFV84514.1]
   Rhea 28968, 28969; MetaNetX MNXR103197

202. Adenosylcobalamin transport via ABC system (periplasm)
   ATP [cytoplasm] + Adenosylcobalamin [periplasm] + H2O [cytoplasm] → Adenosylcobalamin [cytoplasm] + H+ [cytoplasm] + ADP [cytoplasm] + Phosphate [cytoplasm]
   Genes: G_EFV85011__46__1 [EFV85011.1] and G_EFV85012__46__1 [EFV85012.1]
   MetaNetX MNXR95471

203. D-ribose transport via ABC system (periplasm), EC 3.6.3.17
   ATP [cytoplasm] + D-Ribose [periplasm] + H2O [cytoplasm] → H+ [cytoplasm] + D-Ribose [cytoplasm] + ADP [cytoplasm] + Phosphate [cytoplasm]
   Genes: G_EFV86070__46__1 [EFV86070.1] and G_EFV86069__46__1 [EFV86069.1]
   Rhea 29904, 29905; MetaNetX MNXR104034

204. D-galactose transport via ABC system (periplasm), EC 3.6.3.17
   D-Galactose [periplasm] + ATP [cytoplasm] + H2O [cytoplasm] → H+ [cytoplasm] + ADP [cytoplasm] + Phosphate [cytoplasm] + D-Galactose [cytoplasm]
   Genes: G_EFV86070__46__1 [EFV86070.1] and G_EFV86069__46__1 [EFV86069.1]
   MetaNetX MNXR100023

205. Arsenite efflux via ATP hydrolysis (periplasm), EC 3.6.3.16
   Arsenite [cytoplasm] + ATP [cytoplasm] + H2O [cytoplasm] → H+ [cytoplasm] + ADP [cytoplasm] + Phosphate [cytoplasm] + Arsenite [periplasm]
   Genes: G_EFV84183__46__1 [EFV84183.1]
   Rhea 11351, 11348; MetaNetX MNXR96072

206. Cellobiose transport via PEPPyr PTS
   Phosphoenolpyruvate [cytoplasm] + Cellobiose [extracellular] → 6-Phospho-beta-D-glucosyl-(1,4)-D-glucose [cytoplasm] + Pyruvate [cytoplasm]
   Genes: G_EFV83792__46__1 [EFV83792.1] and G_EFV84387__46__1 [EFV84387.1]
   MetaNetX MNXR96586

207. D-glucose transport via ABC system (periplasm), EC 3.6.3.17
   ATP [cytoplasm] + H2O [cytoplasm] + D-Glucose [periplasm] → H+ [cytoplasm] + ADP [cytoplasm] + Phosphate [cytoplasm] + D-Glucose [cytoplasm]
   Genes: G_EFV86069__46__1 [EFV86069.1] and G_EFV86070__46__1 [EFV86070.1]
   MetaNetX MNXR100236

208. Orotate transport via proton symport (2 H) (periplasm)
   2 H+ [periplasm] + Orotate [periplasm] → 2 H+ [cytoplasm] + Orotate [cytoplasm]
   Genes: G_EFV85667__46__1 [EFV85667.1]
   Rhea 29349, 29348; MetaNetX MNXR102229

209. Chitobiose transport via PEP:Pyr PTS (periplasm)
   N,N'-diacetylchitobiose [periplasm] + Phosphoenolpyruvate [cytoplasm] → Diacetylchitobiose-6-phosphate [cytoplasm] + Pyruvate [cytoplasm]
   Genes: G_EFV83792__46__1 [EFV83792.1] and G_EFV84387__46__1 [EFV84387.1]
   MetaNetX MNXR138170

210. Autoinducer-2 ABC transporter
   (2R,4S)-2-methyl-2,3,3,4-tetrahydroxytetrahydrofuran [periplasm] + ATP [cytoplasm] + H2O [cytoplasm] → H+ [cytoplasm] + (2R,4S)-2-methyl-2,3,3,4-tetrahydroxytetrahydrofuran [cytoplasm] + ADP [cytoplasm] + Phosphate [cytoplasm]
   Genes: G_EFV86069__46__1 [EFV86069.1]

211. Guanosine transport out via proton antiport (periplasm)
   H+ [periplasm] + Guanosine [cytoplasm] → H+ [cytoplasm] + Guanosine [periplasm]
   Genes: G_EFV84702__46__1 [EFV84702.1]

212. Allantoin transport in via proton symport (periplasm)
   H+ [periplasm] + Allantoin [periplasm] ⇌ H+ [cytoplasm] + Allantoin [cytoplasm]
   Genes: G_EFV85389__46__1 [EFV85389.1]
   MetaNetX MNXR95770

213. Ethanesulfonate transport via ABC system (periplasm)
   ATP [cytoplasm] + H2O [cytoplasm] + Ethanesulfonate [periplasm] → H+ [cytoplasm] + ADP [cytoplasm] + Phosphate [cytoplasm] + Ethanesulfonate [cytoplasm]
   Genes: G_EFV84446__46__1 [EFV84446.1] and G_EFV84483__46__1 [EFV84483.1] and G_EFV84481__46__1 [EFV84481.1]
   MetaNetX MNXR97977

214. Cyanate transport via proton symport (periplasm)
   H+ [periplasm] + Cyanate [periplasm] → H+ [cytoplasm] + Cyanate [cytoplasm]
   Genes: G_EFV84381__46__1 [EFV84381.1]
   Rhea 29233, 29232; MetaNetX MNXR96962

215. 3-hydroxycinnamic acid transport via proton symport, reversible (periplasm)
   H+ [periplasm] + 3-hydroxycinnamic acid [periplasm] ⇌ H+ [cytoplasm] + 3-hydroxycinnamic acid [cytoplasm]
   Genes: G_EFV86242__46__1 [EFV86242.1]
   MetaNetX MNXR100570

216. 3-(3-hydroxyphenyl)propionate transport via proton symport, reversible (periplasm)
   H+ [periplasm] + 3-(3-hydroxy-phenyl)propionate [periplasm] ⇌ H+ [cytoplasm] + 3-(3-hydroxy-phenyl)propionate [cytoplasm]
   Genes: G_EFV86242__46__1 [EFV86242.1]
   Rhea 28910, 28907; MetaNetX MNXR100696

217. Deoxyuridine transport in via proton symport (periplasm)
   H+ [periplasm] + Deoxyuridine [periplasm] → Deoxyuridine [cytoplasm] + H+ [cytoplasm]
   Genes: G_EFV87023__46__1 [EFV87023.1]
   Rhea 29970, 29969; MetaNetX MNXR97820

218. L-xylulose transport in via proton symport (periplasm)
   H+ [periplasm] + L-Xylulose [periplasm] → H+ [cytoplasm] + L-Xylulose [cytoplasm]
   Genes: G_EFV85818__46__1 [EFV85818.1] and G_EFV83809__46__1 [EFV83809.1] and G_EFV83808__46__1 [EFV83808.1]
   MetaNetX MNXR138930

219. D-xylose transport in via proton symport (periplasm)
   H+ [periplasm] + D-Xylose [periplasm] → H+ [cytoplasm] + D-Xylose [cytoplasm]
   Genes: G_EFV86598__46__1 [EFV86598.1]
   Rhea 28959, 28960; MetaNetX MNXR105271

220. D-alanyl-D-alanine (DalaDala) transport via ABC system (periplasm)
   D-Alanyl-D-alanine [periplasm] + ATP [cytoplasm] + H2O [cytoplasm] → H+ [cytoplasm] + ADP [cytoplasm] + Phosphate [cytoplasm] + D-Alanyl-D-alanine [cytoplasm]
   MetaNetX MNXR95677

221. D-alanine transport in via proton symport (periplasm)
   H+ [periplasm] + D-Alanine [periplasm] → H+ [cytoplasm] + D-Alanine [cytoplasm]
   Rhea 28903, 28904; MetaNetX MNXR97135

222. L-threonine transport via ABC system (periplasm)
   ATP [cytoplasm] + L-Threonine [periplasm] + H2O [cytoplasm] → L-Threonine [cytoplasm] + H+ [cytoplasm] + ADP [cytoplasm] + Phosphate [cytoplasm]
   Genes: (G_EFV83365__46__1 [EFV83365.1] or G_EFV85279__46__1 [EFV85279.1] or G_EFV85279__46__1 [EFV85279.1] or G_EFV83577__46__1 [EFV83577.1] or G_EFV87639__46__1 [EFV87639.1] or G_EFV85492__46__1 [EFV85492.1] or G_EFV81815__46__1 [EFV81815.1]) and (G_EFV85278__46__1 [EFV85278.1] or G_EFV83576__46__1 [EFV83576.1] or G_EFV87640__46__1 [EFV87640.1] or G_EFV86084__46__1 [EFV86084.1] or G_EFV85493__46__1 [EFV85493.1] or G_EFV81816__46__1 [EFV81816.1]) and (G_EFV85277__46__1 [EFV85277.1] or G_EFV87641__46__1 [EFV87641.1] or G_EFV85494__46__1 [EFV85494.1]) and (G_EFV85276__46__1 [EFV85276.1] or G_EFV87642__46__1 [EFV87642.1] or G_EFV85495__46__1 [EFV85495.1]) and (G_EFV85275__46__1 [EFV85275.1] or G_EFV85264__46__1 [EFV85264.1])
   MetaNetX MNXR104849

223. L-threonine efflux transport via proton antiport (periplasm)
   L-Threonine [cytoplasm] + H+ [periplasm] → H+ [cytoplasm] + L-Threonine [periplasm]
   Genes: G_EFV81829__46__1 [EFV81829.1]
   Rhea 28997, 28998; MetaNetX MNXR104851

224. L-threonine  via sodium symport (periplasm)
   Sodium [periplasm] + L-Threonine [periplasm] → L-Threonine [cytoplasm] + Sodium [cytoplasm]
   Genes: G_EFV87393__46__1 [EFV87393.1]
   MetaNetX MNXR104842

225. L-threonine reversible transport via proton symport (periplasm)
   H+ [periplasm] + L-Threonine [periplasm] → L-Threonine [cytoplasm] + H+ [cytoplasm]
   Genes: G_EFV85314__46__1 [EFV85314.1] or G_EFV86515__46__1 [EFV86515.1]
   Rhea 28886, 28885; MetaNetX MNXR104850

226. L-arginine transport via ABC system (periplasm), EC 3.6.3.21
   ATP [cytoplasm] + H2O [cytoplasm] + L-Arginine [periplasm] → H+ [cytoplasm] + L-Arginine [cytoplasm] + ADP [cytoplasm] + Phosphate [cytoplasm]
   Genes: (G_EFV86388__46__1 [EFV86388.1] and G_EFV85028__46__1 [EFV85028.1] and G_EFV85029__46__1 [EFV85029.1]) or (G_EFV87646__46__1 [EFV87646.1] and G_EFV85028__46__1 [EFV85028.1] and G_EFV87120__46__1 [EFV87120.1] and G_EFV86388__46__1 [EFV86388.1] and G_EFV87119__46__1 [EFV87119.1])
   Rhea 29880, 29882; MetaNetX MNXR95952

227. L-arginine transport out via proton antiport (cytoplasm to periplasm)
   L-Arginine [cytoplasm] + H+ [periplasm] → H+ [cytoplasm] + L-Arginine [periplasm]
   Genes: G_EFV87705__46__1 [EFV87705.1] or G_EFV81974__46__1 [EFV81974.1]
   MetaNetX MNXR95954

228. Arginine/agmatine antiport (periplasm)
   Agmatine [cytoplasm] + L-Arginine [periplasm] ⇌ L-Arginine [cytoplasm] + Agmatine [periplasm]
   Genes: G_EFV82880__46__1 [EFV82880.1]
   Rhea 29654, 29653; MetaNetX MNXR95938

229. Choline transport via ABC system (periplasm)
   ATP [cytoplasm] + Choline [periplasm] + H2O [cytoplasm] → H+ [cytoplasm] + Choline [cytoplasm] + ADP [cytoplasm] + Phosphate [cytoplasm]
   Genes: G_EFV86077__46__1 [EFV86077.1] and G_EFV86076__46__1 [EFV86076.1] and G_EFV86075__46__1 [EFV86075.1]
   Rhea 38715, 38718; MetaNetX MNXR96691

230. Choline transport via proton antiport (periplasm)
   H+ [periplasm] + Choline [cytoplasm] → H+ [cytoplasm] + Choline [periplasm]
   Genes: G_EFV82717__46__1 [EFV82717.1]

231. Choline transport via proton symport (periplasm)
   H+ [periplasm] + Choline [periplasm] → H+ [cytoplasm] + Choline [cytoplasm]
   Genes: G_EFV82619__46__1 [EFV82619.1]
   Rhea 28843, 28845; MetaNetX MNXR96692

232. L-cysteine export via ABC system (cytoplasm to periplasm), EC 3.6.3.21
   L-Cysteine [cytoplasm] + ATP [cytoplasm] + H2O [cytoplasm] → H+ [cytoplasm] + ADP [cytoplasm] + Phosphate [cytoplasm] + L-Cysteine [periplasm]
   Genes: G_EFV84710__46__1 [EFV84710.1] and G_EFV81932__46__1 [EFV81932.1]
   Rhea 32796, 32797; MetaNetX MNXR97026

233. L-cysteine uptake via ABC system (periplasm), EC 3.6.3.21
   ATP [cytoplasm] + L-Cysteine [periplasm] + H2O [cytoplasm] → H+ [cytoplasm] + ADP [cytoplasm] + Phosphate [cytoplasm] + L-Cysteine [cytoplasm]
   Genes: G_EFV83949__46__1 [EFV83949.1] and G_EFV85029__46__1 [EFV85029.1] and G_EFV85028__46__1 [EFV85028.1]
   Rhea 32798, 32796; MetaNetX MNXR97025

234. L-cysteine export via facilitated transport
   L-Cysteine [cytoplasm] → L-Cysteine [periplasm]
   Genes: G_EFV82281__46__1 [EFV82281.1] or G_EFV81974__46__1 [EFV81974.1] or G_EFV82355__46__1 [EFV82355.1] or G_EFV84784__46__1 [EFV84784.1] or G_EFV84772__46__1 [EFV84772.1] or G_EFV83102__46__1 [EFV83102.1] or G_EFV87116__46__1 [EFV87116.1] or G_EFV86288__46__1 [EFV86288.1] or G_EFV84172__46__1 [EFV84172.1] or G_EFV81832__46__1 [EFV81832.1] or G_EFV81913__46__1 [EFV81913.1] or G_EFV81913__46__1 [EFV81913.1]
   Rhea 29655, 29656; MetaNetX MNXR97029

235. Formate transport via diffusion (cytoplasm to periplasm)
   Formate [cytoplasm] → Formate [periplasm]
   Rhea 29681, 29680; MetaNetX MNXR99620

236. Formate transport via proton symport (uptake only, periplasm)
   H+ [periplasm] + Formate [periplasm] → H+ [cytoplasm] + Formate [cytoplasm]
   Genes: G_EFV85043__46__1 [EFV85043.1]
   MetaNetX MNXR99621

237. L-leucine transport via ABC system (periplasm)
   ATP [cytoplasm] + H2O [cytoplasm] + L-Leucine [periplasm] → H+ [cytoplasm] + ADP [cytoplasm] + Phosphate [cytoplasm] + L-Leucine [cytoplasm]
   Genes: (G_EFV83365__46__1 [EFV83365.1] or G_EFV85279__46__1 [EFV85279.1] or G_EFV85279__46__1 [EFV85279.1] or G_EFV83577__46__1 [EFV83577.1] or G_EFV87639__46__1 [EFV87639.1] or G_EFV85492__46__1 [EFV85492.1] or G_EFV81815__46__1 [EFV81815.1]) and (G_EFV85278__46__1 [EFV85278.1] or G_EFV83576__46__1 [EFV83576.1] or G_EFV87640__46__1 [EFV87640.1] or G_EFV86084__46__1 [EFV86084.1] or G_EFV85493__46__1 [EFV85493.1] or G_EFV81816__46__1 [EFV81816.1]) and (G_EFV85277__46__1 [EFV85277.1] or G_EFV87641__46__1 [EFV87641.1] or G_EFV85494__46__1 [EFV85494.1]) and (G_EFV85276__46__1 [EFV85276.1] or G_EFV87642__46__1 [EFV87642.1] or G_EFV85495__46__1 [EFV85495.1]) and (G_EFV85275__46__1 [EFV85275.1] or G_EFV85264__46__1 [EFV85264.1])
   Rhea 29810, 29808; MetaNetX MNXR101054

238. L-leucine transport out via proton antiport (periplasm)
   H+ [periplasm] + L-Leucine [cytoplasm] → H+ [cytoplasm] + L-Leucine [periplasm]
   Genes: G_EFV84172__46__1 [EFV84172.1]

239. L-methionine transport via ABC system (periplasm)
   ATP [cytoplasm] + L-Methionine [periplasm] + H2O [cytoplasm] → H+ [cytoplasm] + ADP [cytoplasm] + L-Methionine [cytoplasm] + Phosphate [cytoplasm]
   Genes: ((G_EFV84479__46__1 [EFV84479.1] or G_EFV84487__46__1 [EFV84487.1] or G_EFV82948__46__1 [EFV82948.1] or G_EFV85258__46__1 [EFV85258.1] or G_EFV86813__46__1 [EFV86813.1] or G_EFV81844__46__1 [EFV81844.1] or G_EFV81964__46__1 [EFV81964.1]) and (G_EFV84485__46__1 [EFV84485.1] or G_EFV82946__46__1 [EFV82946.1] or G_EFV82946__46__1 [EFV82946.1])) or G_EFV84486__46__1 [EFV84486.1] or G_EFV82947__46__1 [EFV82947.1] or G_EFV86818__46__1 [EFV86818.1]
   Rhea 29780, 29779; MetaNetX MNXR101489

240. L-methionine tranport out via proton antiport (periplasm)
   H+ [periplasm] + L-Methionine [cytoplasm] → H+ [cytoplasm] + L-Methionine [periplasm]
   Genes: G_EFV84172__46__1 [EFV84172.1]

241. L-serine via sodium symport (periplasm)
   Sodium [periplasm] + L-Serine [periplasm] → L-Serine [cytoplasm] + Sodium [cytoplasm]
   Rhea 29576, 29577; MetaNetX MNXR104346

242. L-serine export via facilitated transport
   L-Serine [cytoplasm] → L-Serine [periplasm]
   Genes: G_EFV82281__46__1 [EFV82281.1]

243. L-serine reversible transport via proton symport (periplasm)
   H+ [periplasm] + L-Serine [periplasm] → H+ [cytoplasm] + L-Serine [cytoplasm]
   Rhea 28888, 28887; MetaNetX MNXR104352

244. Glycine betaine transport via ABC system (periplasm)
   ATP [cytoplasm] + H2O [cytoplasm] + Glycine betaine [periplasm] → H+ [cytoplasm] + Glycine betaine [cytoplasm] + ADP [cytoplasm] + Phosphate [cytoplasm]
   Genes: G_EFV86076__46__1 [EFV86076.1]
   Rhea 32784, 32785; MetaNetX MNXR100314

245. Glycine betaine transport via proton antiport (periplasm)
   Glycine betaine [cytoplasm] + H+ [periplasm] → H+ [cytoplasm] + Glycine betaine [periplasm]
   Genes: G_EFV86076__46__1 [EFV86076.1]

246. Glycine betaine transport via proton symport (periplasm)
   H+ [periplasm] + Glycine betaine [periplasm] → H+ [cytoplasm] + Glycine betaine [cytoplasm]
   Genes: G_EFV82619__46__1 [EFV82619.1]
   MetaNetX MNXR100315

247. L-lysine transport via ABC system (periplasm), EC 3.6.3.21
   ATP [cytoplasm] + H2O [cytoplasm] + L-Lysine [periplasm] → H+ [cytoplasm] + ADP [cytoplasm] + Phosphate [cytoplasm] + L-Lysine [cytoplasm]
   Genes: G_EFV87646__46__1 [EFV87646.1] and G_EFV85028__46__1 [EFV85028.1] and G_EFV85029__46__1 [EFV85029.1]
   Rhea 29887, 29888; MetaNetX MNXR101265

248. L-lysine transport out via proton antiport (cytoplasm to periplasm)
   H+ [periplasm] + L-Lysine [cytoplasm] → H+ [cytoplasm] + L-Lysine [periplasm]
   Genes: G_EFV87705__46__1 [EFV87705.1] or G_EFV81974__46__1 [EFV81974.1] or G_EFV82355__46__1 [EFV82355.1] or G_EFV84784__46__1 [EFV84784.1] or G_EFV84772__46__1 [EFV84772.1] or G_EFV83102__46__1 [EFV83102.1] or G_EFV87116__46__1 [EFV87116.1] or G_EFV86288__46__1 [EFV86288.1] or G_EFV84172__46__1 [EFV84172.1] or G_EFV81832__46__1 [EFV81832.1] or G_EFV81913__46__1 [EFV81913.1] or G_EFV81913__46__1 [EFV81913.1]
   MetaNetX MNXR101267

249. L-lysine transport in via proton symport (periplasm)
   H+ [periplasm] + L-Lysine [periplasm] → H+ [cytoplasm] + L-Lysine [cytoplasm]
   Genes: G_EFV83544__46__1 [EFV83544.1] or G_EFV86683__46__1 [EFV86683.1]
   Rhea 28913, 28914; MetaNetX MNXR101266

250. Spermidine transport via ABC system (periplasm), EC 3.6.3.31
   ATP [cytoplasm] + Spermidine [periplasm] + H2O [cytoplasm] → H+ [cytoplasm] + ADP [cytoplasm] + Phosphate [cytoplasm] + Spermidine [cytoplasm]
   Genes: (G_EFV87567__46__1 [EFV87567.1] and G_EFV87564__46__1 [EFV87564.1] and G_EFV87730__46__1 [EFV87730.1] and G_EFV87565__46__1 [EFV87565.1]) or G_EFV87729__46__1 [EFV87729.1]
   Rhea 30000, 29999; MetaNetX MNXR104494

251. Spermidine transport out via proton antiport (periplasm)
   H+ [periplasm] + Spermidine [cytoplasm] → H+ [cytoplasm] + Spermidine [periplasm]
   Genes: G_EFV82717__46__1 [EFV82717.1]
   Rhea 28737, 28738; MetaNetX MNXR104497

252. Uracil transport in via proton symport (periplasm)
   H+ [periplasm] + Uracil [periplasm] → H+ [cytoplasm] + Uracil [cytoplasm]
   Genes: G_EFV86257__46__1 [EFV86257.1] or G_EFV86257__46__1 [EFV86257.1]
   Rhea 29242, 29239; MetaNetX MNXR105148

253. Uracil export via facillitated diffusion (periplasm)
   Uracil [cytoplasm] → Uracil [periplasm]

254. Reduced glutathione via ABC system (periplasm)
   ATP [cytoplasm] + H2O [cytoplasm] + Reduced glutathione [periplasm] → H+ [cytoplasm] + Reduced glutathione [cytoplasm] + ADP [cytoplasm] + Phosphate [cytoplasm]
   Genes: G_EFV82473__46__1 [EFV82473.1] and G_EFV82472__46__1 [EFV82472.1] and (G_EFV82470__46__1 [EFV82470.1] or G_EFV82470__46__1 [EFV82470.1] or G_EFV82470__46__1 [EFV82470.1] or G_EFV84308__46__1 [EFV84308.1]) and G_EFV82471__46__1 [EFV82471.1]
   Rhea 29788, 29787; MetaNetX MNXR100448

255. Glutathione export via ABC system (cytoplasm to periplasm)
   Reduced glutathione [cytoplasm] + ATP [cytoplasm] + H2O [cytoplasm] → H+ [cytoplasm] + ADP [cytoplasm] + Phosphate [cytoplasm] + Reduced glutathione [periplasm]
   Genes: G_EFV81933__46__1 [EFV81933.1] and (G_EFV81932__46__1 [EFV81932.1] or G_EFV81932__46__1 [EFV81932.1])
   Rhea 29788, 29791; MetaNetX MNXR100447

256. Glycine transport in via proton symport (periplasm)
   H+ [periplasm] + Glycine [periplasm] → H+ [cytoplasm] + Glycine [cytoplasm]
   Genes: G_EFV82619__46__1 [EFV82619.1]
   Rhea 28901, 28902; MetaNetX MNXR100368

257. Glycine transport via facillitated diffusion
   Glycine [cytoplasm] ⇌ Glycine [periplasm]
   Genes: G_EFV85510__46__1 [EFV85510.1]

258. Inosine transport in via proton symport (periplasm)
   H+ [periplasm] + Inosine [periplasm] → H+ [cytoplasm] + Inosine [cytoplasm]
   Genes: G_EFV82319__46__1 [EFV82319.1] and G_EFV82316__46__1 [EFV82316.1]
   Rhea 29965, 29964; MetaNetX MNXR100850

259. Inosine transport out via proton antiport (perisplasm)
   H+ [periplasm] + Inosine [cytoplasm] → H+ [cytoplasm] + Inosine [periplasm]
   Genes: G_EFV84702__46__1 [EFV84702.1]